A KEGG organism pathway
Organism: Nosocomiicoccus massiliensis (Prokaryotes > Bacteria > Bacilli > Nosocomiicoccus) (part 3 of 4)
Genes are placed on KEGG's reference pathway by orthology. The organism may not use every step.

Further reactions
- D-Erythrose 4-phosphate + Glycerone phosphate <=> Sedoheptulose 1,7-bisphosphate. Sedoheptulose 1,7-bisphosphate <=> Glycerone phosphate + D-Erythrose 4-phosphate (R01829, EC 4.1.2.13). Catalysed by fructose-bisphosphate aldolase, class I: CJ229_004320.
- L-Methionine <=> S-Adenosyl-L-methionine. Orthophosphate + Diphosphate + S-Adenosyl-L-methionine <=> ATP + L-Methionine + H2O (R00177, EC 2.5.1.6). Catalysed by S-adenosylmethionine synthetase: metK (CJ229_003025).
- 5'-Methylthioadenosine <=> 5-Methylthio-D-ribose. 5'-Methylthioadenosine + H2O <=> Adenine + 5-Methylthio-D-ribose (R01401, EC 3.2.2.9). Catalysed by adenosylhomocysteine nucleosidase: CJ229_001325.
- 5'-Methylthioadenosine <=> S-Methyl-5-thio-D-ribose 1-phosphate. 5'-Methylthioadenosine + Orthophosphate <=> Adenine + S-Methyl-5-thio-D-ribose 1-phosphate (R01402, EC 2.4.2.28). Catalysed by purine-nucleoside/S-methyl-5'-thioadenosine phosphorylase / adenosine deaminase: CJ229_000250.
- CTP + D-Ribitol 5-phosphate <=> CDP-ribitol. CTP + D-Ribitol 5-phosphate <=> Diphosphate + CDP-ribitol (R02921, EC 2.7.7.40). Catalysed by D-ribitol-5-phosphate cytidylyltransferase: CJ229_008695.
- 2-Phosphoglycolate <=> Glycolate. 2-Phosphoglycolate + H2O <=> Glycolate + Orthophosphate (R01334, EC 3.1.3.18). Catalysed by phosphoglycolate phosphatase: CJ229_005315.
- Uridine <=> alpha-D-Ribose 1-phosphate. Uridine + Orthophosphate <=> Uracil + alpha-D-Ribose 1-phosphate (R01876, EC 2.4.2.2). Catalysed by pyrimidine-nucleoside phosphorylase: CJ229_007260.
- Guanosine <=> alpha-D-Ribose 1-phosphate. Guanosine + Orthophosphate <=> Guanine + alpha-D-Ribose 1-phosphate (R02147, EC 2.4.2.1). Catalysed by purine-nucleoside phosphorylase: deoD (CJ229_002155); purine-nucleoside/S-methyl-5'-thioadenosine phosphorylase / adenosine deaminase: CJ229_000250.
- 5-Amino-6-(5'-phospho-D-ribitylamino)uracil <=> 5-Amino-6-(1-D-ribitylamino)uracil. 5-Amino-6-(5'-phospho-D-ribitylamino)uracil + H2O <=> 5-Amino-6-(1-D-ribitylamino)uracil + Orthophosphate (R07280, EC 3.1.3.104). Catalysed by 5-amino-6-(5-phospho-D-ribitylamino)uracil phosphatase: CJ229_008395.
- Riboflavin <=> FMN. ATP + Riboflavin <=> ADP + FMN (R00549, EC 2.7.1.26). Catalysed by riboflavin kinase / FMN adenylyltransferase: ribF (CJ229_000805).
- FMN <=> FAD. ATP + FMN <=> Diphosphate + FAD (R00161, EC 2.7.7.2). Catalysed by riboflavin kinase / FMN adenylyltransferase: ribF.
- Adenylyl-[sulfur-carrier protein] <=> Thiocarboxy-[sulfur-carrier protein]. [Enzyme]-S-sulfanylcysteine + Adenylyl-[sulfur-carrier protein] + Reduced acceptor <=> AMP + Thiocarboxy-[sulfur-carrier protein] + [Enzyme]-cysteine + Acceptor (R07461, EC 2.8.1.4). Catalysed by tRNA uracil 4-sulfurtransferase: thiI (CJ229_002725).
- 4-Amino-5-hydroxymethyl-2-methylpyrimidine diphosphate + 2-(2-Carboxy-4-methylthiazol-5-yl)ethyl phosphate <=> Thiamin monophosphate. 4-Amino-5-hydroxymethyl-2-methylpyrimidine diphosphate + 2-(2-Carboxy-4-methylthiazol-5-yl)ethyl phosphate <=> Thiamin monophosphate + Diphosphate + CO2 (R10712, EC 2.5.1.3). Catalysed by thiamine-phosphate pyrophosphorylase: thiE.
- 2-Methoxy-6-all-trans-polyprenyl-1,4-benzoquinol <=> 5-Methoxy-2-methyl-3-(all-trans-polyprenyl)benzene-1,4-diol. S-Adenosyl-L-methionine + 2-Methoxy-6-all-trans-polyprenyl-1,4-benzoquinol <=> S-Adenosyl-L-homocysteine + 5-Methoxy-2-methyl-3-(all-trans-polyprenyl)benzene-1,4-diol (R09737, EC 2.1.1.201). Catalysed by demethylmenaquinone methyltransferase / 2-methoxy-6-polyprenyl-1,4-benzoquinol methylase: CJ229_001955.
- N-Succinyl-LL-2,6-diaminoheptanedioate <=> LL-2,6-Diaminoheptanedioate. N-Succinyl-LL-2,6-diaminoheptanedioate + H2O <=> Succinate + LL-2,6-Diaminoheptanedioate (R02734, EC 3.5.1.18). Catalysed by succinyl-diaminopimelate desuccinylase: pepV (CJ229_002950).
- 4-Methyl-2-oxopentanoate + Thiamin diphosphate <=> 3-Methyl-1-hydroxybutyl-ThPP + CO2 (R07601, EC 1.2.4.4). Catalysed by 2-oxoisovalerate dehydrogenase E1 component subunit alpha: CJ229_001795; 2-oxoisovalerate dehydrogenase E1 component subunit beta: CJ229_001800.
- 3-Methyl-1-hydroxybutyl-ThPP + Enzyme N6-(lipoyl)lysine <=> [Dihydrolipoyllysine-residue (2-methylpropanoyl)transferase] S-(3-methylbutanoyl)dihydrolipoyllysine + Thiamin diphosphate (R07602, EC 1.2.4.4). Catalysed by 2-oxoisovalerate dehydrogenase E1 component subunit alpha: CJ229_001795; 2-oxoisovalerate dehydrogenase E1 component subunit beta: CJ229_001800.
- [Dihydrolipoyllysine-residue (2-methylpropanoyl)transferase] S-(3-methylbutanoyl)dihydrolipoyllysine <=> 3-Methylbutanoyl-CoA + Enzyme N6-(dihydrolipoyl)lysine. 3-Methylbutanoyl-CoA + Enzyme N6-(dihydrolipoyl)lysine <=> CoA + [Dihydrolipoyllysine-residue (2-methylpropanoyl)transferase] S-(3-methylbutanoyl)dihydrolipoyllysine (R04097, EC 2.3.1.168). Catalysed by 2-oxoisovalerate dehydrogenase E2 component (dihydrolipoyl transacylase): CJ229_001805.
- Oxaloacetate <=> L-Aspartate. L-Aspartate + 2-Oxoglutarate <=> Oxaloacetate + L-Glutamate (R00355, EC 2.6.1.1). Catalysed by aspartate aminotransferase: CJ229_002040.
- Anthraniloyl-CoA <=> 2-Methylquinolin-4-ol. Anthraniloyl-CoA + 2 Malonyl-CoA <=> 2-Methylquinolin-4-ol + 3 CO2 + 3 CoA (R12049, EC 2.3.1.-). Catalysed by acyl carrier protein: CJ229_000460.
- Indoleglycerol phosphate <=> Indole. Indoleglycerol phosphate <=> Indole + D-Glyceraldehyde 3-phosphate (R02340, EC 4.2.1.20). Catalysed by tryptophan synthase beta chain: trpB (CJ229_002265).
- Acetate <=> Acetyl-CoA. ATP + Acetate + CoA <=> AMP + Diphosphate + Acetyl-CoA (R00235, EC 6.2.1.1). Catalysed by acetyl-CoA synthetase: acsA (CJ229_002865).
- 2-Oxo-3-hydroxy-4-phosphobutanoate <=> O-Phospho-4-hydroxy-L-threonine. O-Phospho-4-hydroxy-L-threonine + 2-Oxoglutarate <=> 2-Oxo-3-hydroxy-4-phosphobutanoate + L-Glutamate (R05085, EC 2.6.1.52). Catalysed by phosphoserine aminotransferase: serC.
- Adenosine <=> Inosine. Adenosine + H2O <=> Inosine + Ammonia (R01560, EC 3.5.4.4). Catalysed by purine-nucleoside/S-methyl-5'-thioadenosine phosphorylase / adenosine deaminase: CJ229_000250.
- Inosine <=> Hypoxanthine. Inosine + Orthophosphate <=> Hypoxanthine + alpha-D-Ribose 1-phosphate (R01863, EC 2.4.2.1). Catalysed by purine-nucleoside phosphorylase: deoD; purine-nucleoside/S-methyl-5'-thioadenosine phosphorylase / adenosine deaminase: CJ229_000250.
- Thiamin monophosphate <=> Thiamine. Thiamin monophosphate + H2O <=> Thiamine + Orthophosphate (R02135, EC 3.1.3.100). Catalysed by ribosome biogenesis GTPase / thiamine phosphate phosphatase: rsgA (CJ229_000380), rsgA (CJ229_001000).
- Thiamine <=> Thiamin diphosphate. ATP + Thiamine <=> AMP + Thiamin diphosphate (R00619, EC 2.7.6.2). Catalysed by thiamine pyrophosphokinase: CJ229_000390.
- UDP-N-acetyl-alpha-D-glucosamine <=> UDP-2-acetamido-4-dehydro-2,6-dideoxyglucose. UDP-N-acetyl-alpha-D-glucosamine <=> UDP-2-acetamido-4-dehydro-2,6-dideoxyglucose + H2O (R10266, EC 4.2.1.135). Catalysed by UDP-N-acetylglucosamine 4,6-dehydratase: CJ229_005145.
- 2-trans,6-trans-Farnesal <=> Farnesoic acid. 2-trans,6-trans-Farnesal + NAD+ + H2O <=> Farnesoic acid + NADH + H+ (R08146, EC 1.2.1.3). Catalysed by aldehyde dehydrogenase (NAD+): CJ229_002700, CJ229_007200.
- S-Adenosyl-L-homocysteine <=> S-Ribosyl-L-homocysteine. S-Adenosyl-L-homocysteine + H2O <=> S-Ribosyl-L-homocysteine + Adenine (R00194, EC 3.2.2.9). Catalysed by adenosylhomocysteine nucleosidase: CJ229_001325.
- 7,8-Dihydroneopterin 3'-triphosphate <=> 6-Pyruvoyltetrahydropterin. 7,8-Dihydroneopterin 3'-triphosphate <=> 6-Pyruvoyltetrahydropterin + Triphosphate (R04286, EC 4.2.3.12). Catalysed by 6-pyruvoyltetrahydropterin/6-carboxytetrahydropterin synthase: queD.
- Indoleglycerol phosphate <=> L-Tryptophan. L-Serine + Indoleglycerol phosphate <=> L-Tryptophan + D-Glyceraldehyde 3-phosphate + H2O (R02722, EC 4.2.1.20). Catalysed by tryptophan synthase beta chain: trpB.
- L-Arginine <=> L-Ornithine + Urea. L-Arginine + H2O <=> L-Ornithine + Urea (R00551, EC 3.5.3.1). Catalysed by arginase: rocF (CJ229_007330).
- L-Tyrosine <=> 3-(4-Hydroxyphenyl)pyruvate. L-Tyrosine + 2-Oxoglutarate <=> 3-(4-Hydroxyphenyl)pyruvate + L-Glutamate (R00734, EC 2.6.1.1). Catalysed by aspartate aminotransferase: CJ229_002040.
- L-Serine <=> Pyruvate. L-Serine <=> Pyruvate + Ammonia (R00220, EC 4.3.1.17). Catalysed by L-serine dehydratase: sdaAB (CJ229_000415), sdaAA (CJ229_000420).
- 3-Aminopropanal <=> beta-Alanine. 3-Aminopropanal + NAD+ + H2O <=> beta-Alanine + NADH + H+ (R00904, EC 1.2.1.3). Catalysed by aldehyde dehydrogenase (NAD+): CJ229_002700, CJ229_007200.
- Decaprenol phosphate + UDP-N-acetyl-D-glucosamine <=> GlcNAc-pyrophosphoryldecaprenol. UDP-N-acetyl-D-glucosamine + Decaprenol phosphate <=> UMP + GlcNAc-pyrophosphoryldecaprenol (R12075, EC 2.7.8.35). Catalysed by UDP-GlcNAc:undecaprenyl-phosphate/decaprenyl-phosphate GlcNAc-1-phosphate transferase: CJ229_007735.
- 1D-myo-Inositol 3-phosphate <=> myo-Inositol. 1D-myo-Inositol 3-phosphate + H2O <=> myo-Inositol + Orthophosphate (R01187, EC 3.1.3.25). Catalysed by myo-inositol-1(or 4)-monophosphatase: CJ229_000075.
- Agmatine <=> Putrescine. Agmatine + H2O <=> Putrescine + Urea (R01157, EC 3.5.3.11). Catalysed by agmatinase: speB (CJ229_007915).
- N4-Acetylaminobutanal <=> 4-Acetamidobutanoate. N4-Acetylaminobutanal + NAD+ + H2O <=> 4-Acetamidobutanoate + NADH + H+ (R05050, EC 1.2.1.3). Catalysed by aldehyde dehydrogenase (NAD+): CJ229_002700, CJ229_007200.
- 1-Acyl-sn-glycerol 3-phosphate <=> Phosphatidate. Phosphatidate + CoA <=> 1-Acyl-sn-glycerol 3-phosphate + Acyl-CoA (R02241, EC 2.3.1.51). Catalysed by 1-acyl-sn-glycerol-3-phosphate acyltransferase: CJ229_001915.
- [Lipoyl-carrier protein E2]-N6-octanoyl-L-lysine <=> Enzyme N6-(dihydrolipoyl)lysine. [Lipoyl-carrier protein E2]-N6-octanoyl-L-lysine + [Fe-S] cluster scaffold protein carrying a [4Fe-4S]2+ cluster + 2 S-Adenosyl-L-methionine + 2 Reduced [2Fe-2S] ferredoxin + 8 H+ <=> Enzyme N6-(dihydrolipoyl)lysine + [Fe-S] cluster scaffold protein + 2 Hydrogen sulfide + 4 Fe2+ + 2 L-Methionine + 2 5'-Deoxyadenosine + 2 Oxidized [2Fe-2S] ferredoxin (R12423, EC 2.8.1.8). Catalysed by lipoyl synthase: lipA.
- 2,5-Dioxopentanoate <=> 2-Oxoglutarate. 2,5-Dioxopentanoate + NADP+ + H2O <=> 2-Oxoglutarate + NADPH + H+ (R00264, EC 1.2.1.3). Catalysed by aldehyde dehydrogenase (NAD+): CJ229_002700, CJ229_007200.
- L-Ornithine <=> L-Glutamate 5-semialdehyde. L-Ornithine + 2-Oxoglutarate <=> L-Glutamate 5-semialdehyde + L-Glutamate (R00667, EC 2.6.1.13). Catalysed by ornithine--oxo-acid transaminase: CJ229_008340.
- Phenylpyruvate <=> L-Phenylalanine. L-Phenylalanine + 2-Oxoglutarate <=> Phenylpyruvate + L-Glutamate (R00694, EC 2.6.1.1). Catalysed by aspartate aminotransferase: CJ229_002040.
- Phosphatidate <=> CDP-diacylglycerol. CTP + Phosphatidate <=> Diphosphate + CDP-diacylglycerol (R01799, EC 2.7.7.41). Catalysed by phosphatidate cytidylyltransferase: CJ229_000740.
- UDP-glucuronate <=> UDP-D-galacturonate (R01385, EC 5.1.3.6). Catalysed by UDP-glucuronate 4-epimerase: CJ229_005125.
- UDP-N-acetyl-alpha-D-glucosamine <=> UDP-N-acetyl-D-mannosamine (R00420, EC 5.1.3.14). Catalysed by UDP-N-acetylglucosamine 2-epimerase (non-hydrolysing): wecB (CJ229_004690).
- D-Ribose 5-phosphate <=> 5-Phospho-alpha-D-ribose 1-diphosphate. ATP + D-Ribose 5-phosphate <=> AMP + 5-Phospho-alpha-D-ribose 1-diphosphate (R01049, EC 2.7.6.1). Catalysed by ribose-phosphate pyrophosphokinase: CJ229_005670.
- D-Ribose 5-phosphate + D-Glyceraldehyde 3-phosphate + L-Glutamine <=> Pyridoxal phosphate. D-Ribose 5-phosphate + D-Glyceraldehyde 3-phosphate + L-Glutamine <=> Pyridoxal phosphate + L-Glutamate + 3 H2O + Orthophosphate (R10089, EC 4.3.3.6). Catalysed by pyridoxal 5'-phosphate synthase pdxS subunit: pdxS (CJ229_004880).
- 2-Oxoadipate <=> Glutaryl-CoA. 2-Oxoadipate + CoA + NAD+ <=> Glutaryl-CoA + CO2 + NADH + H+ (R01933, EC 1.2.1.-). Catalysed by dihydrolipoyl dehydrogenase: lpdA; 2-oxoglutarate dehydrogenase E2 component (dihydrolipoamide succinyltransferase): odhB.
- Malonyl-[acyl-carrier protein] + Hexadecanoyl-[acp] <=> 3-Oxostearoyl-[acp]. Hexadecanoyl-[acp] + Malonyl-[acyl-carrier protein] <=> 3-Oxostearoyl-[acp] + Acyl-carrier protein + CO2 (R07762, EC 2.3.1.179). Catalysed by 3-oxoacyl-[acyl-carrier-protein] synthase II: fabF.
- 3-Oxostearoyl-[acp] <=> (3R)-3-Hydroxyoctadecanoyl-[acyl-carrier protein]. 3-Oxostearoyl-[acp] + NADPH + H+ <=> (3R)-3-Hydroxyoctadecanoyl-[acyl-carrier protein] + NADP+ (R07763, EC 1.1.1.100). Catalysed by 3-oxoacyl-[acyl-carrier protein] reductase: fabG, CJ229_000840, CJ229_006055.
- (3R)-3-Hydroxyoctadecanoyl-[acyl-carrier protein] <=> (2E)-Octadecenoyl-[acp]. (3R)-3-Hydroxyoctadecanoyl-[acyl-carrier protein] <=> (2E)-Octadecenoyl-[acp] + H2O (R07764, EC 2.3.1.-, 4.2.1.-). Catalysed by 3-hydroxyacyl-[acyl-carrier-protein] dehydratase: fabZ.
- (2E)-Octadecenoyl-[acp] <=> Octadecanoyl-[acyl-carrier protein]. (2E)-Octadecenoyl-[acp] + NADH + H+ <=> Octadecanoyl-[acyl-carrier protein] + NAD+ (R07765, EC 1.3.1.9). Catalysed by enoyl-[acyl-carrier protein] reductase I: fabI.
- Octanoic acid <=> [Lipoyl-carrier protein E2]-N6-octanoyl-L-lysine. ATP + Octanoic acid + Lipoyl-carrier protein E2 <=> [Lipoyl-carrier protein E2]-N6-octanoyl-L-lysine + AMP + Diphosphate (R12429, EC 6.3.1.20). Catalysed by lipoate---protein ligase: CJ229_003370, CJ229_004815.
- CoA <=> Acyl-carrier protein. CoA + Apo-[acyl-carrier protein] <=> Adenosine 3',5'-bisphosphate + Acyl-carrier protein (R01625, EC 2.7.8.7). Catalysed by holo-[acyl-carrier protein] synthase: acpS (CJ229_004555).
- Propanoyl-CoA <=> Enzyme N6-(S-propyldihydrolipoyl)lysine. Propanoyl-CoA + Enzyme N6-(dihydrolipoyl)lysine <=> CoA + Enzyme N6-(S-propyldihydrolipoyl)lysine (R10998, EC 2.3.1.168). Catalysed by 2-oxoisovalerate dehydrogenase E2 component (dihydrolipoyl transacylase): CJ229_001805.
- Fumarate <=> L-Aspartate. L-Aspartate <=> Fumarate + Ammonia (R00490, EC 4.3.1.1). Catalysed by aspartate ammonia-lyase: aspA (CJ229_005200).
- L-Glutamate <=> D-Glutamate (R00260, EC 5.1.1.3). Catalysed by glutamate racemase: racE (CJ229_002470).
- L-Glutamate <=> (S)-1-Pyrroline-5-carboxylate. (S)-1-Pyrroline-5-carboxylate + NAD+ + 2 H2O <=> L-Glutamate + NADH + H+ (R00707, EC 1.2.1.88). Catalysed by 1-pyrroline-5-carboxylate dehydrogenase: pruA.
- 2-Oxoglutarate <=> L-Glutamate. L-Glutamate + NAD+ + H2O <=> 2-Oxoglutarate + Ammonia + NADH + H+ (R00243, EC 1.4.1.2). Catalysed by glutamate dehydrogenase: CJ229_000655.
- (4R)-4-Hydroxy-2-oxoglutarate <=> L-erythro-4-Hydroxyglutamate. L-erythro-4-Hydroxyglutamate + 2-Oxoglutarate <=> (4R)-4-Hydroxy-2-oxoglutarate + L-Glutamate (R05052, EC 2.6.1.1). Catalysed by aspartate aminotransferase: CJ229_002040.
- L-erythro-4-Hydroxyglutamate <=> L-1-Pyrroline-3-hydroxy-5-carboxylate. L-1-Pyrroline-3-hydroxy-5-carboxylate + NAD+ + 2 H2O <=> L-erythro-4-Hydroxyglutamate + NADH + H+ (R04444, EC 1.2.1.88). Catalysed by 1-pyrroline-5-carboxylate dehydrogenase: pruA.
- L-erythro-4-Hydroxyglutamate <=> L-1-Pyrroline-3-hydroxy-5-carboxylate. L-1-Pyrroline-3-hydroxy-5-carboxylate + NADP+ + 2 H2O <=> L-erythro-4-Hydroxyglutamate + NADPH + H+ (R04445, EC 1.2.1.88). Catalysed by 1-pyrroline-5-carboxylate dehydrogenase: pruA.
- L-erythro-4-Hydroxyglutamate <=> L-4-Hydroxyglutamate semialdehyde. L-erythro-4-Hydroxyglutamate + NADH + H+ <=> L-4-Hydroxyglutamate semialdehyde + NAD+ + H2O (R05051, EC 1.2.1.88). Catalysed by 1-pyrroline-5-carboxylate dehydrogenase: pruA.
- Pyridoxine <=> Pyridoxine phosphate. ATP + Pyridoxine <=> ADP + Pyridoxine phosphate (R01909, EC 2.7.1.35). Catalysed by pyridoxine kinase: thiD (CJ229_005280).
- Glycine <=> L-2-Amino-3-oxobutanoic acid. Acetyl-CoA + Glycine <=> CoA + L-2-Amino-3-oxobutanoic acid (R00371, EC 2.3.1.29). Catalysed by glycine C-acetyltransferase: CJ229_005325.
- Ammonia <=> Carbamoyl phosphate. ATP + Ammonia + HCO3- <=> ADP + Carbamoyl phosphate + H2O (R00150, EC 2.7.2.2). Catalysed by carbamate kinase: arcC (CJ229_000945).
- Acetate <=> Acetyl adenylate. ATP + Acetate <=> Diphosphate + Acetyl adenylate (R00316, EC 6.2.1.1). Catalysed by acetyl-CoA synthetase: acsA.
- Acetyl adenylate <=> Acetyl-CoA. Acetyl adenylate + CoA <=> AMP + Acetyl-CoA (R00236, EC 6.2.1.1). Catalysed by acetyl-CoA synthetase: acsA.
- Acetaldehyde <=> Acetate. Acetaldehyde + NAD+ + H2O <=> Acetate + NADH + H+ (R00710, EC 1.2.1.3). Catalysed by aldehyde dehydrogenase (NAD+): CJ229_002700, CJ229_007200.
- L-Cysteate <=> 3-Sulfopyruvate. L-Cysteate + 2-Oxoglutarate <=> 3-Sulfopyruvate + L-Glutamate (R02433, EC 2.6.1.1). Catalysed by aspartate aminotransferase: CJ229_002040.
- D-Alanine <=> D-Alanyl-D-alanine. ATP + 2 D-Alanine <=> ADP + Orthophosphate + D-Alanyl-D-alanine (R01150, EC 6.3.2.4). Catalysed by D-alanine-D-alanine ligase: CJ229_004300.
- Pyruvate <=> Mercaptopyruvate. Mercaptopyruvate + Thioredoxin <=> Hydrogen sulfide + Pyruvate + Thioredoxin disulfide (R03105, EC 2.8.1.2). Catalysed by thiosulfate/3-mercaptopyruvate sulfurtransferase: CJ229_002095.
- 3-Sulfinylpyruvate <=> 3-Sulfino-L-alanine. 3-Sulfino-L-alanine + 2-Oxoglutarate <=> 3-Sulfinylpyruvate + L-Glutamate (R02619, EC 2.6.1.1). Catalysed by aspartate aminotransferase: CJ229_002040.
- L-Cysteine + [Enzyme]-cysteine <=> [Enzyme]-S-sulfanylcysteine. [Enzyme]-cysteine + L-Cysteine <=> [Enzyme]-S-sulfanylcysteine + L-Alanine (R07460, EC 2.8.1.7). Catalysed by cysteine desulfurase: CJ229_001270, CJ229_002730.
- Mercaptopyruvate <=> L-Cysteine. L-Cysteine + 2-Oxoglutarate <=> Mercaptopyruvate + Glutamate (R00896, EC 2.6.1.1). Catalysed by aspartate aminotransferase: CJ229_002040.
- Phosphoenolpyruvate <=> Pyruvate. Nucleoside triphosphate + Pyruvate <=> NDP + Phosphoenolpyruvate (R02320, EC 2.7.1.40). Catalysed by pyruvate kinase: pyk.
- 2-Oxoglutarate <=> Succinyl-CoA. 2-Oxoglutarate + CoA + NAD+ <=> Succinyl-CoA + CO2 + NADH + H+ (R08549, EC 1.2.1.105). Catalysed by 2-oxoglutarate dehydrogenase E1 component: CJ229_002190; dihydrolipoyl dehydrogenase: lpdA; 2-oxoglutarate dehydrogenase E2 component (dihydrolipoamide succinyltransferase): odhB.
- 2-Hydroxy-6-oxoocta-2,4,7-trienoate <=> 3-Vinylcatechol. 3-Vinylcatechol + Oxygen <=> 2-Hydroxy-6-oxoocta-2,4,7-trienoate (R05404, EC 1.13.11.2). Catalysed by catechol 2,3-dioxygenase: CJ229_008030.
- (S)-Methylmalonate semialdehyde <=> Methylmalonate. (S)-Methylmalonate semialdehyde + NAD+ + H2O <=> Methylmalonate + NADH + H+ (R03869, EC 1.2.1.3). Catalysed by aldehyde dehydrogenase (NAD+): CJ229_002700, CJ229_007200.
- 2-Methylpropanoyl-CoA <=> [Dihydrolipoyllysine-residue (2-methylpropanoyl)transferase] S-(2-methylpropanoyl)dihydrolipoyllysine. 2-Methylpropanoyl-CoA + Enzyme N6-(dihydrolipoyl)lysine <=> CoA + [Dihydrolipoyllysine-residue (2-methylpropanoyl)transferase] S-(2-methylpropanoyl)dihydrolipoyllysine (R02662, EC 2.3.1.168). Catalysed by 2-oxoisovalerate dehydrogenase E2 component (dihydrolipoyl transacylase): CJ229_001805.
- 2-Phenylacetamide <=> Phenylacetic acid. 2-Phenylacetamide + H2O <=> Phenylacetic acid + Ammonia (R02540, EC 3.5.1.4). Catalysed by amidase: CJ229_004340, CJ229_004850.
- Itaconate <=> Itaconyl-CoA. ATP + Itaconate + CoA <=> ADP + Orthophosphate + Itaconyl-CoA (R02404, EC 6.2.1.5). Catalysed by succinyl-CoA synthetase alpha subunit: sucD; succinyl-CoA synthetase beta subunit: sucC.
- D-Ribulose 5-phosphate <=> D-Ribitol 5-phosphate. D-Ribitol 5-phosphate + NADP+ <=> D-Ribulose 5-phosphate + NADPH + H+ (R01525, EC 1.1.1.405). Catalysed by ribitol-5-phosphate 2-dehydrogenase (NADP+): CJ229_008690.
- GTP <=> Guanosine 3'-diphosphate 5'-triphosphate. ATP + GTP <=> AMP + Guanosine 3'-diphosphate 5'-triphosphate (R00429, EC 2.7.6.5). Catalysed by GTP diphosphokinase / guanosine-3',5'-bis(diphosphate) 3'-diphosphatase: CJ229_001190; GTP pyrophosphokinase: CJ229_008520.
- Guanosine 3',5'-bis(diphosphate) <=> GDP. Guanosine 3',5'-bis(diphosphate) + H2O <=> GDP + Diphosphate (R00336, EC 3.1.7.2). Catalysed by GTP diphosphokinase / guanosine-3',5'-bis(diphosphate) 3'-diphosphatase: CJ229_001190.
- GDP <=> GTP. GTP + Pyruvate <=> GDP + Phosphoenolpyruvate (R00430, EC 2.7.1.40). Catalysed by pyruvate kinase: pyk.
- Guanine <=> GMP. GMP + Diphosphate <=> Guanine + 5-Phospho-alpha-D-ribose 1-diphosphate (R01229, EC 2.4.2.22, 2.4.2.8). Catalysed by hypoxanthine phosphoribosyltransferase: hpt (CJ229_005625); xanthine phosphoribosyltransferase: CJ229_004345.
- Xanthine <=> Xanthosine 5'-phosphate. Xanthosine 5'-phosphate + Diphosphate <=> Xanthine + 5-Phospho-alpha-D-ribose 1-diphosphate (R02142, EC 2.4.2.22, 2.4.2.8). Catalysed by hypoxanthine phosphoribosyltransferase: hpt; xanthine phosphoribosyltransferase: CJ229_004345.
- Xanthosine <=> Xanthine. Xanthosine + Orthophosphate <=> Xanthine + alpha-D-Ribose 1-phosphate (R02297, EC 2.4.2.1). Catalysed by purine-nucleoside phosphorylase: deoD.
- dGTP <=> dGMP. dGTP + H2O <=> dGMP + Diphosphate (R01855, EC 3.6.1.-). Catalysed by XTP/dITP diphosphohydrolase: rdgB (CJ229_002465).
- Deoxyguanosine <=> Guanine. Deoxyguanosine + Orthophosphate <=> Guanine + 2-Deoxy-D-ribose 1-phosphate (R01969, EC 2.4.2.1). Catalysed by purine-nucleoside phosphorylase: deoD.
- Dihydrofolate <=> Folate. Dihydrofolate + NAD+ <=> Folate + NADH + H+ (R02235, EC 1.5.1.3). Catalysed by dihydrofolate reductase: CJ229_001110, CJ229_002130.
- Folate <=> Tetrahydrofolate. Tetrahydrofolate + 2 NAD+ <=> Folate + 2 NADH + 2 H+ (R00937, EC 1.5.1.3). Catalysed by dihydrofolate reductase: CJ229_001110, CJ229_002130.
- Folinic acid <=> 5,10-Methenyltetrahydrofolate. ATP + Folinic acid + H+ <=> ADP + Orthophosphate + 5,10-Methenyltetrahydrofolate (R02301, EC 6.3.3.2). Catalysed by 5-formyltetrahydrofolate cyclo-ligase: CJ229_001625.
- Tetrahydrofolate <=> 10-Formyltetrahydrofolate. L-Methionyl-tRNA + 10-Formyltetrahydrofolate <=> Tetrahydrofolate + N-Formylmethionyl-tRNA (R03940, EC 2.1.2.9). Catalysed by methionyl-tRNA formyltransferase: fmt (CJ229_000355).
- Tetrahydrofolate <=> 5,10-Methenyltetrahydrofolate. 5'-Phosphoribosylglycinamide + 5,10-Methenyltetrahydrofolate + H2O <=> 5'-Phosphoribosyl-N-formylglycinamide + Tetrahydrofolate (R04326, EC 2.1.2.2). Catalysed by phosphoribosylglycinamide formyltransferase 1: purN.
- Folate <=> Tetrahydrofolate. Tetrahydrofolate + 2 NADP+ <=> Folate + 2 NADPH + 2 H+ (R00940, EC 1.5.1.3). Catalysed by dihydrofolate reductase: CJ229_001110, CJ229_002130.
- Dihydrofolate <=> Folate. Dihydrofolate + NADP+ <=> Folate + NADPH + H+ (R02236, EC 1.5.1.3). Catalysed by dihydrofolate reductase: CJ229_001110, CJ229_002130.
- Thiosulfate <=> Sulfite. Thiosulfate + Cyanide ion <=> Sulfite + Thiocyanate (R01931, EC 2.8.1.1). Catalysed by thiosulfate/3-mercaptopyruvate sulfurtransferase: CJ229_002095.
- P1,P4-Bis(5'-adenosyl)tetraphosphate <=> ADP. P1,P4-Bis(5'-adenosyl)tetraphosphate + H2O <=> 2 ADP (R00125, EC 3.6.1.41). Catalysed by bis(5'-nucleosyl)-tetraphosphatase (symmetrical): yqeK (CJ229_001355).
- Adenosine <=> Adenine. Adenosine + Orthophosphate <=> Adenine + alpha-D-Ribose 1-phosphate (R01561, EC 2.4.2.1). Catalysed by purine-nucleoside phosphorylase: deoD; purine-nucleoside/S-methyl-5'-thioadenosine phosphorylase / adenosine deaminase: CJ229_000250.
- AMP <=> Adenine. AMP + Diphosphate <=> Adenine + 5-Phospho-alpha-D-ribose 1-diphosphate (R00190, EC 2.4.2.7). Catalysed by adenine phosphoribosyltransferase: CJ229_001185.
- dATP <=> dADP. dATP + Pyruvate <=> dADP + Phosphoenolpyruvate (R01138, EC 2.7.1.40). Catalysed by pyruvate kinase: pyk.
- dADP <=> dAMP. ATP + dAMP <=> ADP + dADP (R01547, EC 2.7.4.3). Catalysed by adenylate kinase: CJ229_006735.
- Deoxyadenosine <=> Adenine. Deoxyadenosine + Orthophosphate <=> Adenine + 2-Deoxy-D-ribose 1-phosphate (R02557, EC 2.4.2.1). Catalysed by purine-nucleoside phosphorylase: deoD.
- Methanesulfonic acid <=> Sulfite. Methanesulfonic acid + Reduced FMN + Oxygen <=> FMN + Sulfite + H2O + Formaldehyde (R10206, EC 1.14.14.34, 1.14.14.5). Catalysed by FMN reductase: CJ229_007230.
- L-Methionine <=> Methanethiol. L-Methionine + H2O <=> Methanethiol + Ammonia + 2-Oxobutanoate (R00654, EC 4.4.1.11). Catalysed by methionine-gamma-lyase: CJ229_007135.
- L-Methionine <=> L-Methionine S-oxide. L-Methionine + Thioredoxin disulfide + H2O <=> L-Methionine S-oxide + Thioredoxin (R02025, EC 1.8.4.14). Catalysed by L-methionine (R)-S-oxide reductase: CJ229_002740.
- 1-(5'-Phosphoribosyl)-5-amino-4-imidazolecarboxamide <=> 5-Amino-4-imidazolecarboxyamide. 1-(5'-Phosphoribosyl)-5-amino-4-imidazolecarboxamide + Diphosphate <=> 5-Amino-4-imidazolecarboxyamide + 5-Phospho-alpha-D-ribose 1-diphosphate (R04378, EC 2.4.2.7). Catalysed by adenine phosphoribosyltransferase: CJ229_001185.
- Hypoxanthine <=> Deoxyinosine. Deoxyinosine + Orthophosphate <=> Hypoxanthine + 2-Deoxy-D-ribose 1-phosphate (R02748, EC 2.4.2.1). Catalysed by purine-nucleoside phosphorylase: deoD.
- IMP <=> Hypoxanthine. IMP + Diphosphate <=> Hypoxanthine + 5-Phospho-alpha-D-ribose 1-diphosphate (R01132, EC 2.4.2.8). Catalysed by hypoxanthine phosphoribosyltransferase: hpt.
- Dimethylallyl diphosphate <=> tRNA containing 6-isopentenyladenosine. Dimethylallyl diphosphate + tRNA adenine <=> Diphosphate + tRNA containing 6-isopentenyladenosine (R01122, EC 2.5.1.75). Catalysed by tRNA dimethylallyltransferase: miaA (CJ229_000915).
- 3-Methyl-2-oxobutanoic acid <=> [Dihydrolipoyllysine-residue (2-methylpropanoyl)transferase] S-(2-methylpropanoyl)dihydrolipoyllysine. 3-Methyl-2-oxobutanoic acid + Enzyme N6-(lipoyl)lysine <=> [Dihydrolipoyllysine-residue (2-methylpropanoyl)transferase] S-(2-methylpropanoyl)dihydrolipoyllysine + CO2 (R01701, EC 1.2.4.4). Catalysed by 2-oxoisovalerate dehydrogenase E1 component subunit alpha: CJ229_001795; 2-oxoisovalerate dehydrogenase E1 component subunit beta: CJ229_001800.
- 2-Oxobutanoate <=> 2-(alpha-Hydroxypropyl)thiamine diphosphate. 2-Oxobutanoate + Thiamin diphosphate <=> 2-(alpha-Hydroxypropyl)thiamine diphosphate + CO2 (R10996, EC 1.2.4.4). Catalysed by 2-oxoisovalerate dehydrogenase E1 component subunit alpha: CJ229_001795; 2-oxoisovalerate dehydrogenase E1 component subunit beta: CJ229_001800.
- 2-(alpha-Hydroxypropyl)thiamine diphosphate <=> Enzyme N6-(S-propyldihydrolipoyl)lysine. 2-(alpha-Hydroxypropyl)thiamine diphosphate + Enzyme N6-(lipoyl)lysine <=> Enzyme N6-(S-propyldihydrolipoyl)lysine + Thiamin diphosphate (R10997, EC 1.2.4.4). Catalysed by 2-oxoisovalerate dehydrogenase E1 component subunit alpha: CJ229_001795; 2-oxoisovalerate dehydrogenase E1 component subunit beta: CJ229_001800.
- (S)-3-Methyl-2-oxopentanoic acid <=> [Dihydrolipoyllysine-residue (2-methylpropanoyl)transferase] S-(2-methylbutanoyl)dihydrolipoyllysine. (S)-3-Methyl-2-oxopentanoic acid + Enzyme N6-(lipoyl)lysine <=> [Dihydrolipoyllysine-residue (2-methylpropanoyl)transferase] S-(2-methylbutanoyl)dihydrolipoyllysine + CO2 (R04225, EC 1.2.4.4). Catalysed by 2-oxoisovalerate dehydrogenase E1 component subunit alpha: CJ229_001795; 2-oxoisovalerate dehydrogenase E1 component subunit beta: CJ229_001800.
- (S)-2-Methylbutanoyl-CoA <=> [Dihydrolipoyllysine-residue (2-methylpropanoyl)transferase] S-(2-methylbutanoyl)dihydrolipoyllysine. (S)-2-Methylbutanoyl-CoA + Enzyme N6-(dihydrolipoyl)lysine <=> CoA + [Dihydrolipoyllysine-residue (2-methylpropanoyl)transferase] S-(2-methylbutanoyl)dihydrolipoyllysine (R03174, EC 2.3.1.168). Catalysed by 2-oxoisovalerate dehydrogenase E2 component (dihydrolipoyl transacylase): CJ229_001805.
- D-Fructose 1-phosphate <=> Glycerone phosphate. D-Fructose 1-phosphate <=> Glycerone phosphate + D-Glyceraldehyde (R02568, EC 4.1.2.13). Catalysed by fructose-bisphosphate aldolase, class I: CJ229_004320.
- CTP <=> CMP. CTP + H2O <=> CMP + Diphosphate (R00515, EC 3.6.1.-). Catalysed by nucleoside triphosphate pyrophosphatase: CJ229_003540.
- Cytidine <=> Uridine. Cytidine + H2O <=> Uridine + Ammonia (R01878, EC 3.5.4.5). Catalysed by cytidine deaminase: cdd (CJ229_001490).
- Uracil <=> Pseudouridine 5'-phosphate. Uracil + D-Ribose 5-phosphate <=> Pseudouridine 5'-phosphate + H2O (R01055, EC 4.2.1.70). Catalysed by pseudouridylate synthase: CJ229_003550.
- Cytidine <=> Cytosine. Cytidine + Orthophosphate <=> Cytosine + alpha-D-Ribose 1-phosphate (R02296, EC 2.4.2.2). Catalysed by pyrimidine-nucleoside phosphorylase: CJ229_007260.
- CDP <=> CMP. ATP + CMP <=> ADP + CDP (R00512, EC 2.7.4.25). Catalysed by CMP/dCMP kinase: cmk (CJ229_001910).
- dUDP <=> dUMP. ATP + dUMP <=> ADP + dUDP (R02098, EC 2.7.4.9). Catalysed by dTMP kinase: tmk.
- dUMP <=> dCMP. dCMP + H2O <=> dUMP + Ammonia (R01663, EC 3.5.4.12). Catalysed by dCMP deaminase: CJ229_001375.
- L-Serine <=> Dehydroalanine. L-Serine <=> Dehydroalanine + H2O (R00590, EC 4.3.1.17). Catalysed by L-serine dehydratase: sdaAB, sdaAA.
- L-Serine <=> 5,10-Methylenetetrahydromethanopterin. L-Serine + 5,6,7,8-Tetrahydromethanopterin <=> 5,10-Methylenetetrahydromethanopterin + Glycine + H2O (R09099, EC 2.1.2.1). Catalysed by glycine hydroxymethyltransferase: glyA.
- Uroporphyrinogen I <=> Coproporphyrinogen I. Uroporphyrinogen I <=> Coproporphyrinogen I + 4 CO2 (R04972, EC 4.1.1.37). Catalysed by uroporphyrinogen decarboxylase: hemE.
- Heme <=> Heme O. Heme + H2O + trans,trans-Farnesyl diphosphate <=> Heme O + Diphosphate (R07411, EC 2.5.1.141). Catalysed by heme o synthase: cyoE (CJ229_000115).
- alpha-D-Ribose 1-phosphate <=> D-Ribose 5-phosphate (R01057, EC 5.4.2.7). Catalysed by phosphopentomutase: deoB (CJ229_001850).
- UMP <=> UTP. UTP + H2O <=> UMP + Diphosphate (R00662, EC 3.6.1.-). Catalysed by nucleoside triphosphate pyrophosphatase: CJ229_003540.
- UMP <=> Uracil. UMP + Diphosphate <=> Uracil + 5-Phospho-alpha-D-ribose 1-diphosphate (R00966, EC 2.4.2.9). Catalysed by uracil phosphoribosyltransferase: upp (CJ229_004695); pyrimidine operon attenuation protein / uracil phosphoribosyltransferase: pyrR (CJ229_000290).
- Thiamin diphosphate <=> Thiamin monophosphate. Thiamin diphosphate + H2O <=> Thiamin monophosphate + Orthophosphate (R00615, EC 3.6.1.-). Catalysed by ribosome biogenesis GTPase / thiamine phosphate phosphatase: rsgA.
- Thiamin diphosphate <=> Thiamin triphosphate. Thiamin diphosphate + ADP <=> Thiamin triphosphate + AMP (R11319, EC 2.7.4.3). Catalysed by adenylate kinase: CJ229_006735.
- Inositol 1-phosphate <=> myo-Inositol. Inositol 1-phosphate + H2O <=> myo-Inositol + Orthophosphate (R01185, EC 3.1.3.25). Catalysed by myo-inositol-1(or 4)-monophosphatase: CJ229_000075.
- 2-Polyprenyl-6-methoxy-1,4-benzoquinone <=> 2-Polyprenyl-3-methyl-6-methoxy-1,4-benzoquinone. 2-Polyprenyl-6-methoxy-1,4-benzoquinone + S-Adenosyl-L-methionine <=> 2-Polyprenyl-3-methyl-6-methoxy-1,4-benzoquinone + S-Adenosyl-L-homocysteine (R08774). Catalysed by demethylmenaquinone methyltransferase / 2-methoxy-6-polyprenyl-1,4-benzoquinol methylase: CJ229_001955.
- Links Ubiquinol and Ubiquinone. 2 Ubiquinol + Oxygen + 4 H+ <=> 2 Ubiquinone + 2 H2O + 4 H+ (R11325, EC 7.1.1.7). Catalysed by cytochrome bd ubiquinol oxidase subunit I: CJ229_000005; cytochrome bd ubiquinol oxidase subunit II: CJ229_000010.

This pathway is Metabolic pathways - Nosocomiicoccus massiliensis.
KEGG pathway nmy01100
